Pathway: Starch and sucrose metabolism - Caulobacter sp. ErkDOM-YI
KEGG pathway caue00500
Organism: Caulobacter sp. ErkDOM-YI (Prokaryotes > Bacteria > Alphaproteobacteria > Caulobacter)
Projected from a reference pathway through KEGG orthologs, so not all of it need apply to this organism.
Only part of this genome's gene assignments is listed here.
Class: Metabolism > Carbohydrate metabolism

Reactions:
- D-Glucose 1-phosphate <=> D-Glucose 6-phosphate (R08639, EC 5.4.2.2). Catalysed by phosphoglucomutase: pgm (ACN2C6_00200).
